# Cardiolipin Biosynthesis CL(20:4(5Z,8Z,11Z,14Z)/20:4(5Z,8Z,11Z,14Z)/22:5(4Z,7Z,10Z,13Z,16Z)/22:5(4Z,7Z,10Z,13Z,16Z)) (SMP0029714, PW030591)

Organism: Homo sapiens
Category: Metabolite Pathway / Metabolic

## Summary
Cardiolipin (CL) is an important component of the inner mitochondrial membrane where it constitutes about 20% of the total lipid composition. It is essential for the optimal function of numerous enzymes that are involved in mitochondrial energy metabolism. (Wikipedia) Cardiolipin biosynthesis occurs mainly in the mitochondria, but there also exists an alternative synthesis route for CDP-diacylglycerol that takes place in the endoplasmic reticulum. This second route may supplement this pathway. All membrane-localized enzymes are coloured dark green in the image. First, dihydroxyacetone phosphate (or glycerone phosphate) from glycolysis is used by the cytosolic enzyme glycerol-3-phosphate dehydrogenase [NAD(+)] to synthesize sn-glycerol 3-phosphate. Second, the mitochondrial outer membrane enzyme glycerol-3-phosphate acyltransferase esterifies an acyl-group to the sn-1 position of sn-glycerol 3-phosphate to form 1-acyl-sn-glycerol 3-phosphate (lysophosphatidic acid or LPA). Third, the enzyme 1-acyl-sn-glycerol-3-phosphate acyltransferase converts LPA into phosphatidic acid (PA or 1,2-diacyl-sn-glycerol 3-phosphate) by esterifying an acyl-group to the sn-2 position of the glycerol backbone. PA is then transferred to the inner mitochondrial membrane to continue cardiolipin synthesis. Fourth, magnesium-dependent phosphatidate cytidylyltransferase catalyzes the conversion of PA into CDP-diacylglycerol. Fifth, CDP-diacylglycerol--glycerol-3-phosphate 3-phosphatidyltransferase synthesizes phosphatidylglycerophosphate (PGP). Sixth, phosphatidylglycerophosphatase and protein-tyrosine phosphatase dephosphorylates PGP to form phosphatidylglycerol (PG). Last, cardiolipin synthase catalyzes the synthesis of cardiolipin by transferring a phosphatidyl group from a second CDP-diacylglycerol to PG. It requires a divalent metal cation cofactor.

## Reactions and transport
1. NADH + Dihydroxyacetone phosphate + Hydrogen Ion => NAD + Glycerol 3-phosphate; catalyst: Glycerol-3-phosphate dehydrogenase [NAD(+)], cytoplasmic (GPD1)
2. Arachidonyl-CoA + Glycerol 3-phosphate => Coenzyme A + LPA(20:4(5Z,8Z,11Z,14Z)/0:0); catalyst: Glycerol-3-phosphate acyltransferase 1, mitochondrial (GPAM)
3. LPA(20:4(5Z,8Z,11Z,14Z)/0:0) + Arachidonyl-CoA => Coenzyme A + PA(20:4(5Z,8Z,11Z,14Z)/20:4(5Z,8Z,11Z,14Z)); catalyst: 1-acyl-sn-glycerol-3-phosphate acyltransferase epsilon (AGPAT5)
4. Cytidine triphosphate + PA(20:4(5Z,8Z,11Z,14Z)/20:4(5Z,8Z,11Z,14Z)) => Pyrophosphate + CDP-DG(20:4(5Z,8Z,11Z,14Z)/20:4(5Z,8Z,11Z,14Z)); catalyst: Phosphatidate cytidylyltransferase 2 (CDS2); EC 2.7.7.41
5. CDP-DG(20:4(5Z,8Z,11Z,14Z)/20:4(5Z,8Z,11Z,14Z)) + Glycerol 3-phosphate => Cytidine monophosphate + PGP(20:4(5Z,8Z,11Z,14Z)/20:4(5Z,8Z,11Z,14Z)); catalyst: CDP-diacylglycerol--glycerol-3-phosphate 3-phosphatidyltransferase, mitochondrial (PGS1); EC 2.7.8.5
6. Water + PGP(20:4(5Z,8Z,11Z,14Z)/20:4(5Z,8Z,11Z,14Z)) => Phosphate + PG(20:4(5Z,8Z,11Z,14Z)/20:4(5Z,8Z,11Z,14Z)); catalyst: Phosphatidylglycerophosphatase and protein-tyrosine phosphatase 1 (PTPMT1)
7. CDP-DG(22:5(4Z,7Z,10Z,13Z,16Z)/22:5(4Z,7Z,10Z,13Z,16Z)) + PG(20:4(5Z,8Z,11Z,14Z)/20:4(5Z,8Z,11Z,14Z)) => Cytidine monophosphate + CL(20:4(5Z,8Z,11Z,14Z)/20:4(5Z,8Z,11Z,14Z)/22:5(4Z,7Z,10Z,13Z,16Z)/22:5(4Z,7Z,10Z,13Z,16Z)); catalyst: Cardiolipin synthase (CRLS1)

## Linked pathways
Glycolysis via Dihydroxyacetone phosphate

## Proteins
Phosphatidate cytidylyltransferase 2 (CDS2, O95674); Cardiolipin synthase (CRLS1, Q9UJA2); CDP-diacylglycerol--glycerol-3-phosphate 3-phosphatidyltransferase, mitochondrial (PGS1, Q32NB8); Glycerol-3-phosphate acyltransferase 1, mitochondrial (GPAM, Q9HCL2); Glycerol-3-phosphate dehydrogenase [NAD(+)], cytoplasmic (GPD1, P21695); Phosphatidylglycerophosphatase and protein-tyrosine phosphatase 1 (PTPMT1, Q8WUK0); 1-acyl-sn-glycerol-3-phosphate acyltransferase epsilon (AGPAT5, Q9NUQ2)

## Metabolites
Arachidonyl-CoA; CDP-DG(20:4(5Z,8Z,11Z,14Z)/20:4(5Z,8Z,11Z,14Z)); CDP-DG(22:5(4Z,7Z,10Z,13Z,16Z)/22:5(4Z,7Z,10Z,13Z,16Z)); CL(20:4(5Z,8Z,11Z,14Z)/20:4(5Z,8Z,11Z,14Z)/22:5(4Z,7Z,10Z,13Z,16Z)/22:5(4Z,7Z,10Z,13Z,16Z)); Coenzyme A; Cytidine monophosphate; Cytidine triphosphate; Dihydroxyacetone phosphate; Glycerol 3-phosphate; Hydrogen Ion; LPA(20:4(5Z,8Z,11Z,14Z)/0:0); NAD; NADH; PA(20:4(5Z,8Z,11Z,14Z)/20:4(5Z,8Z,11Z,14Z)); PG(20:4(5Z,8Z,11Z,14Z)/20:4(5Z,8Z,11Z,14Z)); PGP(20:4(5Z,8Z,11Z,14Z)/20:4(5Z,8Z,11Z,14Z)); Phosphate; Pyrophosphate; Water

## References
PMID 16678169, PMID 21173190, PMID 22409430, PMID 18238778, PMID 16460752, PMID 24549054, PMID 7772607, PMID 14702039, PMID 17974005